One subsystem of ftinit_iMiceBrain_prerefined (BaloniLab/iMiceBrain), a genome-scale metabolic model of Mus musculus: 36 reactions and 10 genes.

- Galactosyl Glucosyl Ceramide + Uridine-5'-Diphosphate-N-Acetyl-Alpha-D-Glucosamine -> H+ + Uridine Diphosphate + Lactotriaosylceramide in the Golgi. UDP-GlcNAc:betaGal beta-1,3-N-acetylglucosaminyltransferase 5, encoded by B3gnt5.
- Uridine-5'-Diphosphate-D-Galactose + Lactotriaosylceramide -> H+ + Uridine Diphosphate + D-Glucosylceramide in the Golgi. Beta galactosyltransferase, no gene assigned.
- D-Glucosylceramide + Guanosine-5'-Diphosphate-L-Fucose -> H+ + Type Ih Glycolipid + GDP in the Golgi. Galactoside 2-alpha-L-fucosyltransferase 1 (EC 2.4.1.69), encoded by Fut1.
- Type Ih Glycolipid + Uridine-5'-Diphosphate-N-Acetyl-D-Galactosamine -> H+ + Uridine Diphosphate + Type Ia Glycolipid in the Golgi. ABO blood group (transferase A, alpha 1-3-N-acetylgalactosaminyltransferase; transferase B, alpha 1-3-galactosyltransferase), encoded by Abo.
- Type Ia Glycolipid + Guanosine-5'-Diphosphate-L-Fucose -> H+ + (Gal)2 (GalNac)1 (Glc)1 (GlcNac)1 (LFuc)2 (Cer)1 + GDP in the Golgi. Fucosyltransferase 3 (galactoside 3(4)-L-fucosyltransferase, Lewis blood group included) 1, no gene assigned.
- Uridine-5'-Diphosphate-D-Galactose + Type Ih Glycolipid -> H+ + Uridine Diphosphate + Gal-Alpha1->3(Fuc-Alpha1->2)Gal-Beta1->3GlcNac-Beta1->3LacCer in the Golgi. ABO blood group (transferase A, alpha 1-3-N-acetylgalactosaminyltransferase; transferase B, alpha 1-3-galactosyltransferase), encoded by Abo.
- Gal-Alpha1->3(Fuc-Alpha1->2)Gal-Beta1->3GlcNac-Beta1->3LacCer + Guanosine-5'-Diphosphate-L-Fucose -> H+ + (Gal)3 (Glc)1 (GlcNac)1 (LFuc)2 (Cer)1 + GDP in the Golgi. Fucosyltransferase 3 (galactoside 3(4)-L-fucosyltransferase, Lewis blood group included) 1, no gene assigned.
- D-Glucosylceramide + Cytidine-5'-Monophosphate-N-Acetyl-Beta-Neuraminate -> H+ + Cytidine 5'-Monophosphate + (Gal)3 (Glc)1 (GlcNac)1 (Cer)1 in the Golgi. ST3 beta-galactoside alpha-2,3-sialyltransferase 3, encoded by St3gal3.
- Guanosine-5'-Diphosphate-L-Fucose + (Gal)3 (Glc)1 (GlcNac)1 (Cer)1 -> H+ + Iv3-A-Neu5Ac,Iii4-A-Fuc-Lc4Cer + GDP in the Golgi. Fucosyltransferase 3 (galactoside 3(4)-L-fucosyltransferase, Lewis blood group included) 1, no gene assigned.
- Uridine-5'-Diphosphate-D-Galactose + Lactotriaosylceramide -> H+ + Uridine Diphosphate + Lactoneotetraosylceramide in the Golgi. UDP-GlcNAc:betaGal beta-1,3-N-acetylglucosaminyltransferase 3, Golgi apparatus, encoded by B3gnt3.
- Uridine-5'-Diphosphate-N-Acetyl-Alpha-D-Glucosamine + Lactoneotetraosylceramide -> H+ + Uridine Diphosphate + N-Acetyl-D-Glucosaminyl-1,3-Beta-D-Galactosyl-1,4-N-Acetyl-Beta-D-Glucosaminyl-1,3-Beta-D-Galactosyl-1,4-Beta-D-Glucosylceramide in the Golgi. UDP-GlcNAc:betaGal beta-1,3-N-acetylglucosaminyltransferase 1, encoded by B3gnt2.
- Uridine-5'-Diphosphate-D-Galactose + N-Acetyl-D-Glucosaminyl-1,3-Beta-D-Galactosyl-1,4-N-Acetyl-Beta-D-Glucosaminyl-1,3-Beta-D-Galactosyl-1,4-Beta-D-Glucosylceramide -> H+ + Uridine Diphosphate + Nlc6Cer in the Golgi. UDP-GlcNAc:betaGal beta-1,3-N-acetylglucosaminyltransferase 3, Golgi apparatus, encoded by B3gnt3.
- Uridine-5'-Diphosphate-N-Acetyl-Alpha-D-Glucosamine + Nlc6Cer -> H+ + Uridine Diphosphate + Nlc7Cer in the Golgi. UDP-GlcNAc:betaGal beta-1,3-N-acetylglucosaminyltransferase 1, encoded by B3gnt2.
- Uridine-5'-Diphosphate-D-Galactose + Nlc7Cer -> H+ + Uridine Diphosphate + Nlc8Cer in the Golgi. UDP-GlcNAc:betaGal beta-1,3-N-acetylglucosaminyltransferase 3, Golgi apparatus, encoded by B3gnt3.
- Nlc8Cer + Guanosine-5'-Diphosphate-L-Fucose -> H+ + GDP + (Gal)4 (Glc)1 (GlcNac)3 (LFuc)1 (Cer)1 in the Golgi. Alpha-(1,3)-fucosyltransferase, encoded by Fut9.
- Guanosine-5'-Diphosphate-L-Fucose + (Gal)4 (Glc)1 (GlcNac)3 (LFuc)1 (Cer)1 -> H+ + GDP + (Gal)4 (Glc)1 (GlcNac)3 (LFuc)2 (Cer)1 in the Golgi. Alpha-(1,3)-fucosyltransferase, encoded by Fut9.
- Guanosine-5'-Diphosphate-L-Fucose + (Gal)4 (Glc)1 (GlcNac)3 (LFuc)2 (Cer)1 -> H+ + (Gal)4 (Glc)1 (GlcNac)3 (LFuc)3 (Cer)1 + GDP in the Golgi. Alpha-(1,3)-fucosyltransferase, encoded by Fut9.
- Nlc6Cer + Guanosine-5'-Diphosphate-L-Fucose -> H+ + Vi2Fuc-Nlc6 + GDP in the Golgi. Galactoside 2-alpha-L-fucosyltransferase 1, encoded by Fut1.
- Uridine-5'-Diphosphate-N-Acetyl-D-Galactosamine + Vi2Fuc-Nlc6 -> H+ + Uridine Diphosphate + (Gal)3 (GalNac)1 (Glc)1 (GlcNac)2 (LFuc)1 (Cer)1 in the Golgi. ABO blood group (transferase A, alpha 1-3-N-acetylgalactosaminyltransferase; transferase B, alpha 1-3-galactosyltransferase), encoded by Abo.
- Uridine-5'-Diphosphate-D-Galactose + (Gal)3 (GalNac)1 (Glc)1 (GlcNac)2 (LFuc)1 (Cer)1 -> H+ + Uridine Diphosphate + (Gal)4 (GalNac)1 (Glc)1 (GlcNac)2 (LFuc)1 (Cer)1 in the Golgi. UDP-GlcNAc:betaGal beta-1,3-N-acetylglucosaminyltransferase 3, Golgi apparatus, encoded by B3gnt3.
- (Gal)4 (GalNac)1 (Glc)1 (GlcNac)2 (LFuc)1 (Cer)1 + Guanosine-5'-Diphosphate-L-Fucose -> H+ + (Gal)4 (GalNac)1 (Glc)1 (GlcNac)2 (LFuc)2 (Cer)1 + GDP in the Golgi. Galactoside 2-alpha-L-fucosyltransferase 1, encoded by Fut1.
- Uridine-5'-Diphosphate-N-Acetyl-D-Galactosamine + (Gal)4 (GalNac)1 (Glc)1 (GlcNac)2 (LFuc)2 (Cer)1 -> H+ + Uridine Diphosphate + Type Iiiab in the Golgi. ABO blood group (transferase A, alpha 1-3-N-acetylgalactosaminyltransferase; transferase B, alpha 1-3-galactosyltransferase), encoded by Abo.
- Uridine-5'-Diphosphate-D-Galactose + Vi2Fuc-Nlc6 -> H+ + Uridine Diphosphate + (Gal)4 (Glc)1 (GlcNac)2 (LFuc)1 (Cer)1 in the Golgi. ABO blood group (transferase A, alpha 1-3-N-acetylgalactosaminyltransferase; transferase B, alpha 1-3-galactosyltransferase), encoded by Abo.
- Uridine-5'-Diphosphate-N-Acetyl-Alpha-D-Glucosamine + Nlc6Cer -> H+ + Uridine Diphosphate + (Gal)3 (Glc)1 (Glcnac)3 (Cer)1 in the Golgi. N-acetyllactosaminide beta-1,6-N-acetylglucosaminyl-transferase, encoded by Gcnt2.
- Uridine-5'-Diphosphate-D-Galactose + (Gal)3 (Glc)1 (Glcnac)3 (Cer)1 -> H+ + Uridine Diphosphate + I-Antigen in the Golgi. UDP-GlcNAc:betaGal beta-1,3-N-acetylglucosaminyltransferase 3, Golgi apparatus, encoded by B3gnt3.
- I-Antigen + 2 Guanosine-5'-Diphosphate-L-Fucose -> 2 H+ + (Gal)4 (Glc)1 (GlcNac)3 (LFuc)2 (Cer)1 + 2 GDP in the Golgi. Galactoside 2-alpha-L-fucosyltransferase 1, encoded by Fut1.
- 2 Uridine-5'-Diphosphate-D-Galactose + (Gal)4 (Glc)1 (GlcNac)3 (LFuc)2 (Cer)1 -> 2 H+ + 2 Uridine Diphosphate + (Gal)6 (Glc)1 (GlcNac)3 (LFuc)2 (Cer)1 in the Golgi. ABO blood group (transferase A, alpha 1-3-N-acetylgalactosaminyltransferase; transferase B, alpha 1-3-galactosyltransferase), encoded by Abo.
- Nlc6Cer + Cytidine-5'-Monophosphate-N-Acetyl-Beta-Neuraminate -> H+ + Vi3Neuac-Nlc6Cer + Cytidine 5'-Monophosphate in the Golgi. Type 2 lactosamine alpha-2,3-sialyltransferase, encoded by St3gal6.
- Lactoneotetraosylceramide + Guanosine-5'-Diphosphate-L-Fucose -> H+ + Type Iih Glycolipid + GDP in the Golgi. Galactoside 2-alpha-L-fucosyltransferase 1, encoded by Fut1.
- Uridine-5'-Diphosphate-D-Galactose + Type Iih Glycolipid -> H+ + Uridine Diphosphate + (Gal)3 (Glc)1 (GlcNac)1 (LFuc)1 (Cer)1 in the Golgi. ABO blood group (transferase A, alpha 1-3-N-acetylgalactosaminyltransferase; transferase B, alpha 1-3-galactosyltransferase), encoded by Abo.
- Uridine-5'-Diphosphate-N-Acetyl-D-Galactosamine + Type Iih Glycolipid -> H+ + Uridine Diphosphate + (Gal)2 (GalNac)1 (Glc)1 (GlcNac)1 (LFuc)1 (Cer)1 in the Golgi. ABO blood group (transferase A, alpha 1-3-N-acetylgalactosaminyltransferase; transferase B, alpha 1-3-galactosyltransferase), encoded by Abo.
- Uridine-5'-Diphosphate-D-Galactose + (Gal)2 (GalNac)1 (Glc)1 (GlcNac)1 (LFuc)1 (Cer)1 -> H+ + Uridine Diphosphate + (Gal)3 (GalNac)1 (Glc)1 (GlcNac)1 (LFuc)1 (Cer)1 in the Golgi. UDP-GlcNAc:betaGal beta-1,3-N-acetylglucosaminyltransferase 3, Golgi apparatus, encoded by B3gnt3.
- (Gal)3 (GalNac)1 (Glc)1 (GlcNac)1 (LFuc)1 (Cer)1 + Guanosine-5'-Diphosphate-L-Fucose -> H+ + Type Iiih Glycolipid + GDP in the Golgi. Galactoside 2-alpha-L-fucosyltransferase 1, encoded by Fut1.
- Uridine-5'-Diphosphate-N-Acetyl-D-Galactosamine + Type Iiih Glycolipid -> H+ + Uridine Diphosphate + Type Iiia Glycolipid in the Golgi. ABO blood group (transferase A, alpha 1-3-N-acetylgalactosaminyltransferase; transferase B, alpha 1-3-galactosyltransferase), encoded by Abo.
- Lactoneotetraosylceramide + Cytidine-5'-Monophosphate-N-Acetyl-Beta-Neuraminate -> H+ + Cytidine 5'-Monophosphate + Alpha-N-Acetylneuraminyl-2,3-Beta-D-Galactosyl-1,4-N-Acetyl-Beta-D-Glucosaminyl-1,3-Beta-D-Galactosyl-1,4-D-Glucosylceramide in the Golgi. Type 2 lactosamine alpha-2,3-sialyltransferase (EC 2.4.99.10), encoded by St3gal6.
- Cytidine-5'-Monophosphate-N-Acetyl-Beta-Neuraminate + Alpha-N-Acetylneuraminyl-2,3-Beta-D-Galactosyl-1,4-N-Acetyl-Beta-D-Glucosaminyl-1,3-Beta-D-Galactosyl-1,4-D-Glucosylceramide -> H+ + 3',8'-LD1 + Cytidine 5'-Monophosphate in the Golgi. Alpha-2,8-sialyltransferase 8E, encoded by St8sia5.

Genes: Abo, B3gnt2, B3gnt3, B3gnt5, Fut1, Fut9, Gcnt2, St3gal3, St3gal6, St8sia5

Subsystem: Blood group synthesis